Path2Models BMID000000141158: Fatty acid biosynthesis
Organism: Lactobacillus gasseri (strain ATCC 33323 / DSM 20243)
13 reactions and 2 genes.
The model assigns no subsystems; reactions are grouped by the KEGG pathway of their KEGG reaction, so a group may be only a fragment of its pathway. Arrows are two-way because the pipeline did not curate directions.

reaction | equation | compartment | EC | gene rule | PMID
MNXR192_i: R07763 | H(+) + 3-Oxostearoyl-[acp] + NADPH <-> 3-Hydroxyoctadecanoyl-[acp] + NADP(+) | intracellular | 1.1.1.100 | ymfI [LGAS_1341] | -
MNXR190_i: (3R)-3-Hydroxypalmitoyl-[acyl-carrier-protein]:NADP+ oxidoreductase | H(+) + 3-oxopalmitoyl-[acyl-carrier protein] + NADPH <-> (3R)-3-Hydroxypalmitoyl-[acyl-carrier protein] + NADP(+) | intracellular | 1.1.1.100, 2.3.1.85, 2.3.1.86 | ymfI [LGAS_1341] | -
MNXR188_i: (3R)-3-Hydroxytetradecanoyl-[acyl-carrier-protein]:NADP+ oxidoreductase | H(+) + 3-Oxotetradecanoyl-[acp] + NADPH <-> (3R)-3-Hydroxytetradecanoyl-[acyl-carrier protein] + NADP(+) | intracellular | 1.1.1.100, 2.3.1.85, 2.3.1.86 | ymfI [LGAS_1341] | -
MNXR186_i: (3R)-3-Hydroxydodecanoyl-[acyl-carrier-protein]:NADP+ oxidoreductase | H(+) + 3-Oxododecanoyl-[acp] + NADPH <-> (R)-3-Hydroxydodecanoyl-[acp] + NADP(+) | intracellular | 1.1.1.100, 2.3.1.85, 2.3.1.86 | ymfI [LGAS_1341] | -
MNXR185_i: (3R)-3-Hydroxydecanoyl-[acyl-carrier-protein]:NADP+ oxidoreductase | H(+) + 3-Oxodecanoyl-[acp] + NADPH <-> (3R)-3-Hydroxydecanoyl-[acyl-carrier protein] + NADP(+) | intracellular | 1.1.1.100, 2.3.1.85, 2.3.1.86 | ymfI [LGAS_1341] | -
MNXR196_i: (3R)-3-Hydroxyoctanoyl-[acyl-carrier-protein]:NADP+ oxidoreductase | H(+) + 3-Oxooctanoyl-[acp] + NADPH <-> (3R)-3-Hydroxyoctanoyl-[acyl-carrier protein] + NADP(+) | intracellular | 1.1.1.100, 2.3.1.85, 2.3.1.86 | ymfI [LGAS_1341] | -
MNXR195_i: (3R)-3-Hydroxyhexanoyl-[acyl-carrier-protein]:NADP+ oxidoreductase | H(+) + 3-Oxohexanoyl-[acp] + NADPH <-> (R)-3-Hydroxyhexanoyl-[acp] + NADP(+) | intracellular | 1.1.1.100, 2.3.1.85, 2.3.1.86 | ymfI [LGAS_1341] | -
MNXR15709_i: (3R)-3-Hydroxybutanoyl-[acyl-carrier protein]:NADP+ oxidoreductase | H(+) + acetoacetyl-[acyl-carrier protein] + NADPH <-> NADP(+) + (3R)-3-Hydroxybutanoyl-[acyl-carrier protein] | intracellular | 1.1.1.100, 2.3.1.85, 2.3.1.86 | ymfI [LGAS_1341] | -
MNXR36855_i: Dodecanoyl-[acyl-carrier-protein] hydrolase | H2O + a dodecanoyl-[acp] <-> H(+) + laurate + holo-[acyl-carrier protein] | intracellular | 3.1.2.14, 3.1.2.21 | LGAS_RS01850 [LGAS_0377] | -
MNXR36491_i: R08163 | stearate + holo-[acyl-carrier protein] <-> Octadecanoyl-[acyl-carrier protein] + H2O | intracellular | 3.1.2.14 | LGAS_RS01850 [LGAS_0377] | -
MNXR35767_i: Oleoyl-[acyl-carrier-protein] hydrolase | oleate + holo-[acyl-carrier protein] <-> Oleoyl-[acyl-carrier protein] + H2O | intracellular | 3.1.2.14 | LGAS_RS01850 [LGAS_0377] | -
MNXR26747_i: R08159 | H2O + myristoyl-[acyl-carrier protein] <-> H(+) + myristate + holo-[acyl-carrier protein] | intracellular | 3.1.2.14 | LGAS_RS01850 [LGAS_0377] | -
MNXR26748_i: Oleoyl-[acyl-carrier protein] hydrolase | H2O + palmitoyl-[acyl-carrier protein] <-> H(+) + palmitate + holo-[acyl-carrier protein] | intracellular | 2.3.1.85, 3.1.2.14 | LGAS_RS01850 [LGAS_0377] | -

Genes: ymfI, LGAS_RS01850